Flavobacterium_sp_A33_bc77_testmultiplegenomes (TheMEMOLab/SalmonMicrobialGenomeAtlas_SMGA): genome-scale metabolic model of an organism or community that the file does not name
File Flavobacterium_sp_A33_bc77_testmultiplegenomes.mat in the GitHub repository TheMEMOLab/SalmonMicrobialGenomeAtlas_SMGA.
Created by DEMETER, Molecular Systems Physiology group

The model has 1058 reactions, 1003 metabolites and 722 genes. Metabolites by compartment: cytosol 941, extracellular space 62.

Subsystems (reactions, genes):
- Glycerophospholipid metabolism: 127, 24
- Fatty acid synthesis: 96, 19
- Exchange/demand reaction: 69, 97
- Transport, extracellular: 66, 54
- Nucleotide interconversion: 60, 36
- Cell wall biosynthesis: 39, 30
- Valine, leucine, and isoleucine metabolism: 30, 23
- Glycolysis/gluconeogenesis: 30, 34
- Lipopolysaccharide biosynthesis: 30, 13
- Folate metabolism: 22, 25
- Pyrimidine synthesis: 22, 10
- Citric acid cycle: 19, 17
- Methionine and cysteine metabolism: 19, 24
- Pyruvate metabolism: 18, 24
- Peptide metabolism: 18, 2
- Ubiquinone and other terpenoid-quinone biosynthesis: 18, 8
- Tryptophan metabolism: 17, 15
- Reactions with no subsystem: 17, 40
- Arginine and proline metabolism: 16, 11
- Glycine, serine, alanine, and threonine metabolism: 16, 24
- Histidine metabolism: 16, 16
- Phenylalanine metabolism: 16, 19
- Purine synthesis: 13, 11
- Vitamin B12 metabolism: 12, 5
- CoA synthesis: 12, 8
- Pentose phosphate pathway: 12, 14
- NAD metabolism: 12, 12
- Pyrimidine catabolism: 10, 8
- Fatty acid oxidation: 10, 11
- Alanine and aspartate metabolism: 10, 21
- Vitamin B2 metabolism: 10, 10
- Lysine metabolism: 10, 7
- Tyrosine metabolism: 9, 13
- Vitamin B6 metabolism: 9, 5
- Glutamate metabolism: 9, 15
- Heme synthesis: 9, 9
- Fructose and mannose metabolism: 9, 11
- Purine catabolism: 8, 9
- Aminosugar metabolism: 7, 9
- Thiamine metabolism: 7, 5
- Terpenoid backbone biosynthesis: 7, 2
- Pentose and glucuronate interconversions: 6, 6
- Butanoate metabolism: 6, 11
- Biotin metabolism: 6, 7
- Glutathione metabolism: 5, 4
- Urea cycle: 5, 11
- Starch and sucrose metabolism: 5, 5
- Cholesterol metabolism: 5, 3
- Squalene and cholesterol synthesis: 5, 5
- Glyoxylate and dicarboxylate metabolism: 5, 8
- Propanoate metabolism: 4, 7
- Beta-alanine metabolism: 4, 3
- Tetrahydrobiopterin metabolism: 4, 9
- Sulfur metabolism: 4, 8
- Others: 3, 4
- Galactose metabolism: 3, 5
- Nucleotide salvage pathway: 3, 3
- ROS detoxification: 3, 7
- Unassigned: 3, 4
- Aminobenzoate degradation: 2, 7
- Nucleotide sugar metabolism: 2, 3
- Nitrogen metabolism: 2, 1
- Benzoate degradation: 1, 2
- Miscellaneous: 1, 2
- Inorganic ion metabolism: 1, 1
- Geraniol degradation: 1, 1
- Oxidative phosphorylation: 1, 1
- Selenoamino acid metabolism: 1, 1
- CoA catabolism: 1, 1